One subsystem of AGORA2 Escherichia coli DEC10E, a genome-scale metabolic model of Escherichia coli DEC10E, version 2.01: 17 reactions and 32 genes.

- 2-Hydroxybutyrate + NAD+ <-> 2-Oxobutanoate + H+ + NADH in the cytosol. 2-Hydroxybutyrate:NAD+ Oxidoreductase (EC 1.1.1.27), encoded by BE83_RS02745.
- 2-Oxobutanoate + CoA -> Formate + Propanoyl-CoA in the cytosol. 2-Oxobutanoate formate lyase (EC 2.3.1.54), encoded by (BE83_RS02605 or BE83_RS18370 or BE83_RS07120 or BE83_RS18985) or BE83_RS07120.
- H2O + Oxaloacetate + Propanoyl-CoA -> 2-methylcitrate(3-) + CoA + H+ in the cytosol. 2-Methylcitrate Synthase (EC 2.3.3.5), encoded by (WP_001285908.1 or BE83_RS21640) or BE83_RS02245.
- 2-methylcitrate(3-) -> (Z)-but-2-ene-1,2,3-tricarboxylate + H2O in the cytosol. 2-methylcitrate dehydratase (EC 4.2.1.79), encoded by BE83_RS21635 or WP_001275861.1.
- (Z)-but-2-ene-1,2,3-tricarboxylate + H2O -> (2S,3R)-3-hydroxybutane-1,2,3-tricarboxylate in the cytosol. 2-methylisocitrate dehydratase (EC 4.2.1.99), no gene assigned.
- (2S,3R)-3-hydroxybutane-1,2,3-tricarboxylate <-> Pyruvate + Succinate in the cytosol. methylisocitrate lyase (EC 4.1.3.30), encoded by WP_000052173.1 or BE83_RS21645.
- Malonyl-CoA + Pyruvate <-> Acetyl-CoA + Oxaloacetate in the cytosol. Malonyl CoA pyruvate carboxytransferase, encoded by BE83_RS01000.
- (S)-methylmalonyl-CoA(5-) + Pyruvate <-> Oxaloacetate + Propanoyl-CoA in the cytosol. S 2 Methyl 3 oxopropanoyl CoA pyruvate carboxyltransferase, encoded by BE83_RS01000.
- choloyl-CoA(4-) + Propanoyl-CoA <-> 3alpha,7alpha,12alpha-trihydroxy-24-oxo-5beta-cholestan-26-oyl-CoA(4-) + CoA in the cytosol. Propanoyl-CoA:acetyl-CoA C-acyltransferase, encoded by WP_001342766.1 or BE83_RS21585.
- phosphate + Propanoyl-CoA -> CoA + Propanoyl phosphate in the cytosol. Phosphate acetyltransferase (EC 2.3.1.8), encoded by WP_000086722.1 or BE83_RS11360.
- ADP + Propanoyl phosphate <-> ATP + Propionate in the cytosol. Propionate kinase (EC 2.7.2.1), encoded by (BE83_RS07115 or BE83_RS11365 or WP_000095703.1) or BE83_RS07115 or BE83_RS07115.
- ATP + CoA + Propionate -> ADP + phosphate + Propanoyl-CoA in the cytosol. Acetate Coenzyme A Ligase (ADP-Forming) (EC 6.2.1.13), encoded by (BE83_RS01955 or WP_000078239.1) and (WP_000010270.1 or BE83_RS21630).
- ATP + CoA + Propionate -> AMP + Propanoyl-CoA + Diphosphate in the cytosol. Acetyl Coenzyme A Synthase (Propionate) (EC 6.2.1.17), encoded by WP_000010270.1 or BE83_RS21630.
- 3-hydroxypropionate + NAD+ <-> H+ + 3-oxopropanoate + NADH in the cytosol. 3-Hydroxypropionate Dehydrogenase (EC 1.1.1.59), encoded by BE83_RS15570.
- CoA + 3-oxopropanoate + NADP+ <-> H+ + Malonyl-CoA + NADPH in the cytosol. 3-Oxopropanoate:NADP+ oxidoreductase (decarboxylating, CoA-acetylating), encoded by WP_000799956.1 or BE83_RS05640 or WP_001289162.1.
- Acetoacetate + ATP + CoA -> Acetoacetyl-CoA + AMP + Diphosphate in the cytosol. Acetoacetyl Coenzyme A:Acetate Coa-Transferase (EC 6.2.1.16), encoded by unknown gene and (WP_001295492.1 or BE83_RS14065).
- Succinyl-CoA <-> (R)-methylmalonyl-CoA(5-) in the cytosol. Methylmalonyl-CoA mutase (EC 5.4.99.2), encoded by BE83_RS08445 or WP_000064257.1.

Subsystem: Propanoate metabolism